C_difficile_630 (cumbof/muODE): trehalose degradation IV
Organism: an organism or community that the file does not name
41 reactions and 4 genes.

1. ATP:D-fructose 6-phosphotransferase (rxn00547_c0), EC 2.7.1.4
   ATP + D-Fructose -> H+ + ADP + D-fructose-6-phosphate  (cytosol)

2. ITP:D-fructose 6-phosphotransferase (rxn00635_c0), EC 2.7.1.1, 2.7.1.2
   D-Fructose + ITP -> H+ + IDP + D-fructose-6-phosphate  (cytosol)

3. dATP:D-fructose 6-phosphotransferase (rxn00842_c0), EC 2.7.1.1, 2.7.1.2
   D-Fructose + dATP -> H+ + D-fructose-6-phosphate + dADP  (cytosol)

4. ATP:D-mannose 6-phosphotransferase (rxn00975_c0), EC 2.7.1.1, 2.7.1.2
   ATP + D-Mannose -> H+ + ADP + D-mannose-6-phosphate  (cytosol)

5. ITP:D-mannose 6-phosphotransferase (rxn00976_c0), EC 2.7.1.1, 2.7.1.2
   ITP + D-Mannose -> H+ + IDP + D-mannose-6-phosphate  (cytosol)

6. dATP:D-mannose 6-phosphotransferase (rxn00978_c0), EC 2.7.1.1, 2.7.1.2
   dATP + D-Mannose -> H+ + D-mannose-6-phosphate + dADP  (cytosol)

7. ATP:D-glucosamine 6-phosphotransferase (rxn01439_c0), EC 2.7.1.1, 2.7.1.2
   ATP + GLUM -> H+ + ADP + D-Glucosamine phosphate  (cytosol)

8. ITP:D-glucosamine 6-phosphotransferase (rxn01442_c0), EC 2.7.1.1, 2.7.1.2
   ITP + GLUM -> H+ + IDP + D-Glucosamine phosphate  (cytosol)

9. dATP:D-glucosamine 6-phosphotransferase (rxn01443_c0), EC 2.7.1.1, 2.7.1.2
   dATP + GLUM -> H+ + D-Glucosamine phosphate + dADP  (cytosol)

10. alpha,alpha-Trehalose:orthophosphate beta-D-glucosyltransferase (rxn01966_c0), EC 2.4.1.64
   Phosphate + TRHL -> D-Glucose + beta-D-Glucose 1-phosphate  (cytosol)
   Genes: NC_009089_1_2273 or NC_009089_1_3241

11. ATP:D-glucose 6-phosphotransferase (rxn00216_c0), EC 2.7.1.1, 2.7.1.2
   D-Glucose + ATP -> H+ + ADP + D-glucose-6-phosphate  (cytosol)

12. ITP:D-glucose 6-phosphotransferase (rxn00518_c0), EC 2.7.1.1, 2.7.1.2
   D-Glucose + ITP -> H+ + D-glucose-6-phosphate + IDP  (cytosol)

13. dATP:D-glucose 6-phosphotransferase (rxn00841_c0), EC 2.7.1.1, 2.7.1.2
   D-Glucose + dATP -> H+ + D-glucose-6-phosphate + dADP  (cytosol)

14. beta-D-Glucose 1-phosphate 1,6-phosphomutase (rxn01967_c0), EC 5.4.2.6
   beta-D-Glucose 1-phosphate <-> beta-D-Glucose 6-phosphate  (cytosol)
   Genes: NC_009089_1_2274 or NC_009089_1_3240

15. ATP:D-hexose 6-phosphotransferase (rxn02042_c0), EC 2.7.1.1, 2.7.1.2
   ATP + D-Hexose -> ADP + D-Hexose 6-phosphate  (cytosol)

16. ITP:D-hexose 6-phosphotransferase (rxn02043_c0), EC 2.7.1.1, 2.7.1.2
   ITP + D-Hexose -> IDP + D-Hexose 6-phosphate  (cytosol)

17. dATP:D-hexose 6-phosphotransferase (rxn02044_c0), EC 2.7.1.1, 2.7.1.2
   dATP + D-Hexose -> dADP + D-Hexose 6-phosphate  (cytosol)

18. ATP:D-hexose 6-phosphotransferase (rxn02057_c0), EC 2.7.1.1, 2.7.1.2
   ATP + Sorbitol -> H+ + ADP + Sorbitol 6-phosphate  (cytosol)

19. ITP:D-hexose 6-phosphotransferase (rxn02059_c0), EC 2.7.1.1, 2.7.1.2
   ITP + Sorbitol -> H+ + IDP + Sorbitol 6-phosphate  (cytosol)

20. dATP:D-hexose 6-phosphotransferase (rxn02060_c0), EC 2.7.1.1, 2.7.1.2
   Sorbitol + dATP -> H+ + dADP + Sorbitol 6-phosphate  (cytosol)

21. ATP:D-fructose 6-phosphotransferase (rxn15081_c0), EC 2.7.1.4
   ATP + D-Fructose -> H+ + ADP + 6-O-phosphonato-beta-D-fructofuranose  (cytosol)

22. ITP:D-fructose 6-phosphotransferase (rxn15084_c0), EC 2.7.1.1, 2.7.1.2
   D-Fructose + ITP -> H+ + IDP + 6-O-phosphonato-beta-D-fructofuranose  (cytosol)

23. dATP:D-fructose 6-phosphotransferase (rxn15150_c0), EC 2.7.1.1, 2.7.1.2
   D-Fructose + dATP -> H+ + dADP + 6-O-phosphonato-beta-D-fructofuranose  (cytosol)

24. ATP:D-mannose 6-phosphotransferase (rxn15173_c0), EC 2.7.1.1, 2.7.1.2
   ATP + ALPHA-D-MANNOSE -> H+ + ADP + D-mannose-6-phosphate  (cytosol)

25. ATP:D-mannose 6-phosphotransferase (rxn15174_c0), EC 2.7.1.1, 2.7.1.2
   ATP + beta-D-Mannose -> H+ + ADP + D-mannose-6-phosphate  (cytosol)

26. ITP:D-mannose 6-phosphotransferase (rxn15175_c0), EC 2.7.1.1, 2.7.1.2
   ITP + ALPHA-D-MANNOSE -> H+ + IDP + D-mannose-6-phosphate  (cytosol)

27. ITP:D-mannose 6-phosphotransferase (rxn15176_c0), EC 2.7.1.1, 2.7.1.2
   ITP + beta-D-Mannose -> H+ + IDP + D-mannose-6-phosphate  (cytosol)

28. dATP:D-mannose 6-phosphotransferase (rxn15180_c0), EC 2.7.1.1, 2.7.1.2
   dATP + ALPHA-D-MANNOSE -> H+ + D-mannose-6-phosphate + dADP  (cytosol)

29. dATP:D-mannose 6-phosphotransferase (rxn15181_c0), EC 2.7.1.1, 2.7.1.2
   dATP + beta-D-Mannose -> H+ + D-mannose-6-phosphate + dADP  (cytosol)

30. ATP:D-glucosamine 6-phosphotransferase (rxn15284_c0), EC 2.7.1.1, 2.7.1.2
   ATP + beta-D-Glucosamine -> H+ + ADP + D-Glucosamine phosphate  (cytosol)

31. ITP:D-glucosamine 6-phosphotransferase (rxn15287_c0), EC 2.7.1.1, 2.7.1.2
   ITP + beta-D-Glucosamine -> H+ + IDP + D-Glucosamine phosphate  (cytosol)

32. dATP:D-glucosamine 6-phosphotransferase (rxn15288_c0), EC 2.7.1.1, 2.7.1.2
   dATP + beta-D-Glucosamine -> H+ + D-Glucosamine phosphate + dADP  (cytosol)

33. alpha,alpha-Trehalose:orthophosphate beta-D-glucosyltransferase (rxn15359_c0), EC 2.4.1.64
   Phosphate + TRHL -> beta-D-Glucose + beta-D-Glucose 1-phosphate  (cytosol)
   Genes: NC_009089_1_2273 or NC_009089_1_3241

34. ATP:beta-D-glucose 6-phosphotransferase (rxn01169_c0), EC 2.7.1.1, 2.7.1.2
   beta-D-Glucose + ATP -> H+ + ADP + beta-D-Glucose 6-phosphate  (cytosol)

35. ITP:D-glucose 6-phosphotransferase (rxn15059_c0), EC 2.7.1.1, 2.7.1.2
   beta-D-Glucose + ITP -> H+ + IDP + beta-D-Glucose 6-phosphate  (cytosol)

36. dATP:D-glucose 6-phosphotransferase (rxn15149_c0), EC 2.7.1.1, 2.7.1.2
   beta-D-Glucose + dATP -> H+ + dADP + beta-D-Glucose 6-phosphate  (cytosol)

37. alpha,alpha-Trehalose:orthophosphate beta-D-glucosyltransferase (rxn15360_c0), EC 2.4.1.64
   Phosphate + TRHL -> beta-D-Glucose 1-phosphate + ALPHA-D-GLUCOSE  (cytosol)
   Genes: NC_009089_1_2273 or NC_009089_1_3241

38. ITP:D-glucose 6-phosphotransferase (rxn15058_c0), EC 2.7.1.1, 2.7.1.2
   ITP + ALPHA-D-GLUCOSE -> H+ + IDP + 6-O-phosphonato-alpha-D-glucopyranose  (cytosol)

39. dATP:D-glucose 6-phosphotransferase (rxn15148_c0), EC 2.7.1.1, 2.7.1.2
   dATP + ALPHA-D-GLUCOSE -> H+ + dADP + 6-O-phosphonato-alpha-D-glucopyranose  (cytosol)

40. ATP:alpha-D-glucose 6-phosphotransferase (rxn15249_c0), EC 2.7.1.1, 2.7.1.2
   ATP + ALPHA-D-GLUCOSE -> H+ + ADP + 6-O-phosphonato-alpha-D-glucopyranose  (cytosol)

41. ATP:D-fructose 6-phosphotransferase (rxn15435_c0), EC 2.7.1.4
   ATP + FRUCTOSE -> H+ + ADP + 6-O-phosphonato-beta-D-fructofuranose  (cytosol)

Genes: NC_009089_1_2273, NC_009089_1_3241, NC_009089_1_2274, NC_009089_1_3240